L-isoleucine biosynthesis III in an organism or community that the file does not name
Subsystem of SRR22360819_bin.26 (ParkinsonLab/Chicken_microbiome), a genome-scale metabolic model of an organism or community that the file does not name. It holds 3 reactions and 1 gene.

- 2-Oxoglutarate + L-Leucine <=> L-Glutamate + 4MOP in the cytosol. L-Leucine:2-oxoglutarate aminotransferase (EC 2.6.1.42), encoded by k141_150325_2406_3431. KEGG R01090; MetaNetX MNXR96229.
- 2-Oxoglutarate + L-Valine <=> L-Glutamate + 3-Methyl-2-oxobutanoate in the cytosol. L-Valine:2-oxoglutarate aminotransferase (EC 2.6.1.42), encoded by k141_150325_2406_3431. KEGG R01214; MetaNetX MNXR96230.
- 2-Oxoglutarate + L-Isoleucine <=> L-Glutamate + 3MOP in the cytosol. L-Isoleucine:2-oxoglutarate aminotransferase (EC 2.6.1.42), encoded by k141_150325_2406_3431. KEGG R02199; MetaNetX MNXR96228.